EMBL GEMs Comamonas aquatica CJG, a genome-scale metabolic model of Comamonas aquatica CJG: subsystems with one or two reactions
The model file names no subsystems; reactions are grouped by the subsystem or pathway that their identifiers have in BiGG, VMH, KEGG or MetaCyc, so a group may be only a fragment of its pathway.

Ubiquinone and other terpenoid-quinone biosynthesis
- 2-Oxoglutarate + H+ + Isochorismate => 2-Succinyl-6-hydroxy-2,4-cyclohexadiene-1-carboxylate + CO2 + Pyruvate in the cytosol. 2 succinyl 6 hydroxy 2 4 cyclohexadiene 1 carboxylate synthase (EC 2.2.1.9, 2.5.1.64, 4.1.1.71), no gene assigned.

Benzoate degradation
- Coenzyme A + 3-Oxoadipyl-CoA => Acetyl-CoA + Succinyl-CoA in the cytosol. 3-oxoadipyl-CoA thiolase (EC 2.3.1.174), encoded by WP_045266765.1 or WP_045267509.1.

Urea cycle and metabolism of amino groups
- 4-Aminobutanal + H2O + Nicotinamide adenine dinucleotide phosphate => 4-Aminobutanoate + 2 H+ + Nicotinamide adenine dinucleotide phosphate - reduced in the cytosol. 4-Aminobutyraldehyde:NAD+ oxidoreductase (EC 1.2.1.3), encoded by WP_045266093.1 or WP_045267260.1.

Tyrosine metabolism
- H2O + Nicotinamide adenine dinucleotide + 2-Hydroxy-5-carboxymethylmuconate-Semialdehyde => 2 H+ + Nicotinamide adenine dinucleotide - reduced + 5-Carboxymethyl-2-hydroxymuconate in the cytosol. 4 carboxy 2 hydroxymuconate 6 semialdehyde dehydrogenase (EC 1.2.1.60), no gene assigned.
- 2-Hydroxyhepta-2-4-dienedioate <=> 2-Oxohept-3-ene-1,7-dioate in the cytosol. 2-hydroxyhepta-2,4-diene-1,7-dioate isomerase, encoded by WP_045266761.1.

Propanoate metabolism
- ATP + Coenzyme A + Propionate (n-C3:0) => AMP + Propanoyl-CoA + Diphosphate in the cytosol. Acetyl-CoA synthase (propionate) (EC 6.2.1.17), encoded by WP_045265748.1.
- Coenzyme A + Nicotinamide adenine dinucleotide + (S)-Methylmalonate semialdehyde => CO2 + Nicotinamide adenine dinucleotide - reduced + Propanoyl-CoA in the cytosol. (S)-Methylmalonate semialdehyde:NAD+ oxidoreductase (CoA-propanoylating) (EC 1.2.1.27), encoded by WP_045266698.1 or WP_045267230.1.

Purine synthesis
- Adenosine + GTP => AMP + GDP + H+ in the cytosol. Adenosine kinase, encoded by WP_043379560.1.
- Adenosine + DGTP => AMP + DGDP + H+ in the cytosol. Adenosine kinase, encoded by WP_043379560.1.

Coenzymes and prosthetic groups
- 5-amino-1-(5-phospho-D-ribosyl)imidazole + H2O => 4-Amino-5-hydroxymethyl-2-methylpyrimidine + Glycolaldehyde + 0.5 O2 + Phosphate in the cytosol. 4 amino 5 hydroxymethyl 2 methylpyrimidine synthetase, encoded by WP_045267142.1.

Purine metabolism (De novo)
- 5-amino-1-(5-phospho-D-ribosyl)imidazole + ATP + CO2 + H2O => 5-amino-1-(5-phospho-D-ribosyl)imidazole-4-carboxylate + ADP + 2 H+ + Phosphate in the cytosol. Phosphoribosylaminoimidazole carboxylase  ATP dependent, encoded by purE and WP_045265816.1.

IMP Biosynthesis
- 5-amino-1-(5-phospho-D-ribosyl)imidazole + CO2 <=> 5-amino-1-(5-phospho-D-ribosyl)imidazole-4-carboxylate + H+ in the cytosol. Phosphoribosylaminoimidazole carboxylase (EC 4.1.1.21), encoded by purE and WP_045265816.1.

TCA cycle
- Nicotinamide adenine dinucleotide + Dihydrolipoamide => H+ + Nicotinamide adenine dinucleotide - reduced + Lipoamide in the cytosol. Pyruvate dehydrogenase (dihydrolipoamide dehydrogenase) reversible (EC 1.8.1.4), encoded by WP_045266846.1.
- 2-Oxoglutarate + H+ + Lipoamide <=> CO2 + S Succinyldihydrolipoamide in the cytosol. Oxoglutarate dehydrogenase (lipoamide) (EC 1.2.4.2), encoded by WP_045266847.1.

Glycerolipid metabolism
- D-Glyceraldehyde + H+ + Nicotinamide adenine dinucleotide phosphate - reduced => Glycerol + Nicotinamide adenine dinucleotide phosphate in the cytosol. Alcohol dehydrogenase  glycerol  NADP (EC 1.1.1.72), encoded by WP_045266352.1.
- D-Glyceraldehyde + H2O + Nicotinamide adenine dinucleotide => (R)-Glycerate + 2 H+ + Nicotinamide adenine dinucleotide - reduced in the cytosol. D-Glyceraldehyde dehydrogenase (EC 1.2.1.3), encoded by WP_045266093.1 or WP_045267260.1.

Redox Metabolism
- Hydrogen peroxide + Methanol => Formaldehyde + 2 H2O in the cytosol. Peroxidase (multiple substrates) (EC 1.11.1.7), encoded by WP_045266675.1.
- Formaldehyde + H2O + Nicotinamide adenine dinucleotide => Formate + 2 H+ + Nicotinamide adenine dinucleotide - reduced in the cytosol. Aldehyde dehydrogenase  formaldehyde  NAD (EC 1.2.1.46), encoded by WP_045265721.1.

Sulfur metabolism
- Reduced FMN + O2 + Taurine => Aminoacetaldehyde + FMN + H+ + H2O + Sulfite in the cytosol. FMNH2 dependent monooxygenase, no gene assigned.
- Aminoacetaldehyde + H2O + Nicotinamide adenine dinucleotide => Glycine + 2 H+ + Nicotinamide adenine dinucleotide - reduced in the cytosol. Aminoacetaldehyde oxidation, encoded by WP_045266093.1 or WP_045267260.1.

Urea cycle/amino group metabolism
- L-Arginine + H2O => Ornithine + Urea in the cytosol. Arginase (EC 3.5.3.1), encoded by WP_045266881.1.

Alternate Carbon and Nitrogen source, Amines and Polyamines Metabolism
- Betaine aldehyde + H2O + Nicotinamide adenine dinucleotide phosphate => Glycine betaine + 2 H+ + Nicotinamide adenine dinucleotide phosphate - reduced in the cytosol. Betaine-aldehyde dehydrogenase (EC 1.2.1.8), no gene assigned.
- H2O + Choline sulfate => Choline + H+ + Sulfate in the cytosol. CHOLINE-SULFATASE-RXN (EC 3.1.6.6), encoded by KAQ61_RS12325.

Other Amino Acid Metabolism
- Choline + Nicotinamide adenine dinucleotide => Betaine aldehyde + H+ + Nicotinamide adenine dinucleotide - reduced in the cytosol. Choline dehydrogenase (EC 1.1.1.1), encoded by WP_045265986.1 or WP_045266890.1.
- L-Alanine + Reduced glutathione => Cys-Gly + 5 L Glutamyl L alanine in the cytosol. G glutamyltransferase (EC 2.3.2.2), encoded by WP_045266940.1 and WP_045267983.1.

Transport, ABC system
- ATP [cytosol] + H2O [cytosol] + Choline sulfate [periplasm] => ADP [cytosol] + H+ [cytosol] + Phosphate [cytosol] + Choline sulfate [cytosol]. Choline sulfate ABC transporter, no gene assigned.
- ATP [cytosol] + H2O [cytosol] + Urea [periplasm] => ADP [cytosol] + H+ [cytosol] + Phosphate [cytosol] + Urea [cytosol]. Urea transport via ABC system (periplasm), encoded by WP_043380971.1 and WP_045266262.1 and WP_045266263.1 and WP_045266264.1 and WP_045267598.1.

Nucleotide Metabolism
- CMP + H+ + H2O => Ammonium + UMP in the cytosol. CMP deaminase (EC 3.5.4.12), no gene assigned.

cyanophycin metabolism
- 2 H2O + Cyanophycin (multi-Larginyl-poli [L--aspartic acid]) polimer (n+2) => L-Arginine + L-Aspartate + Cyanophycin (multi-Larginyl-poli [L--aspartic acid]) polimer (n) in the cytosol. Cyanophycinase, no gene assigned.
- L-Arginine + L-Aspartate + 2 ATP + Cyanophycin (multi-Larginyl-poli [L--aspartic acid]) polimer (n) => 2 ADP + 2 H+ + 2 Phosphate + Cyanophycin (multi-Larginyl-poli [L--aspartic acid]) polimer (n+2) in the cytosol. Cyanophycin sinthetase, encoded by WP_045266038.1.

Pyrimidine metabolism
- CTP + H+ + H2O => Ammonium + UTP in the cytosol. DCTP deaminase (EC 3.5.4.13), encoded by dcd.

Purine metabolism
- ATP + Deoxyguanosine => ADP + DGMP + H+ in the cytosol. Deoxyguanosine kinase (EC 2.7.1.113, 2.7.1.145, 2.7.1.74), no gene assigned.

Pyrimidine catabolism
- 5,6-dihydrouracil + H2O => H+ + N-Carbamoyl-beta-alanine in the cytosol. Dihydropyrimidinase (5,6-dihydrouracil) (EC 3.5.2.2), no gene assigned.
- 2 H+ + H2O + N-Carbamoyl-beta-alanine => Beta-Alanine + CO2 + Ammonium in the cytosol. B-ureidopropionase (EC 3.5.1.6), encoded by WP_045267233.1.

Riboflavin metabolism
- GTP + 3 H2O => Formate + 2 H+ + Diphosphate + 2 5 Diamino 6 hydroxy 4 5 phosphoribosylamino pyrimidine in the cytosol. GTP cyclohydrolase II, encoded by WP_045266463.1.
- H+ + H2O + 2 5 Diamino 6 hydroxy 4 5 phosphoribosylamino pyrimidine => 5-Amino-6-(5'-phosphoribosylamino)uracil + Ammonium in the cytosol. Diaminohydroxyphosphoribosylaminopyrimidine deaminase, encoded by WP_045267280.1.

Fructose and mannose metabolism
- D-Fructose 1-phosphate <=> Dihydroxyacetone phosphate + D-Glyceraldehyde in the cytosol. D Fructose 1 phosphate D glyceraldehyde 3 phosphate lyase (EC 4.1.2.13), encoded by fba.

Methane metabolism
- Formate + Nicotinamide adenine dinucleotide => CO2 + Nicotinamide adenine dinucleotide - reduced in the cytosol. Formate dehydrogenase (EC 1.2.1.2), encoded by WP_042412715.1 and WP_045266689.1 and KAQ61_RS06010.

Phosphate and sulfur
- Methanesulfonate + O2 + Flavin mononucleotide reduced => Formaldehyde + FMN + H+ + H2O + Sulfite in the cytosol. FmnRD dependent monooxygenase  methanesulfonate, no gene assigned.

Membrane bioenergetics
- FMN + H+ + Nicotinamide adenine dinucleotide phosphate - reduced => Nicotinamide adenine dinucleotide phosphate + Flavin mononucleotide reduced in the cytosol. FMN reductase  NADPH dependent, encoded by WP_042412386.1.

Putative Transporters
- D-Galactarate [extracellular space] + H+ [extracellular space] <=> D-Galactarate [cytosol] + H+ [cytosol]. D-galactarte transport via proton symport, reversible, no gene assigned.
- D-Glucarate [extracellular space] + H+ [extracellular space] <=> D-Glucarate [cytosol] + H+ [cytosol]. D-glucarate transport via proton symport, reversible, no gene assigned.

Membrane Metabolism
- 5 L Glutamyl L alanine => L-Alanine + 5-Oxoproline in the cytosol. GGLUCT2, no gene assigned.

DGLU transport
- H+ [extracellular space] + D-Glutamate [extracellular space] => D-Glutamate [cytosol] + H+ [cytosol]. D glutamate transport in via proton symport, no gene assigned.

Glyoxylate and dicarboxylate metabolism
- Glycolate + O2 => Glyoxylate + Hydrogen peroxide in the cytosol. Glycolate oxidase (EC 1.1.3.15), encoded by WP_045267473.1.
- Glyoxylate + H2O + Nicotinamide adenine dinucleotide => 2 H+ + Nicotinamide adenine dinucleotide - reduced + Oxalate in the cytosol. Glyoxylate oxidase, encoded by WP_045266093.1 or WP_045267260.1.

Calvin cycle/Pentose phosphate pathway
- (R)-S-Lactoylglutathione <=> Reduced glutathione + Methylglyoxal in the cytosol. Glyoxalase I; Ni-dependent (EC 4.4.1.5), encoded by gloA.

Glutathione metabolism
- 2 Reduced glutathione + Hydrogen peroxide => Oxidized glutathione + 2 H2O in the cytosol. Glutathione peridoxase (EC 1.11.1.9), encoded by WP_045265695.1.
- ATP + 2 H2O + 5-Oxoproline => ADP + L-Glutamate + H+ + Phosphate in the cytosol. 5-Oxoproline amidohydrolase (ATP-hydrolysing) (ir) (EC 3.5.2.9), no gene assigned.

Butanoate metabolism
- CO2 + H2O <=> H+ + Bicarbonate in the cytosol. HCO3 equilibration reaction (EC 4.2.1.1), encoded by can (can also be spontaneous).

Terpenoid backbone biosynthesis
- Hydroxymethylglutaryl CoA => Acetoacetate + Acetyl-CoA in the cytosol. Hydroxymethylglutaryl-CoA lyase (EC 4.1.3.4), encoded by WP_045267047.1 or WP_045267557.1.
- 2-C-methyl-D-erythritol 2,4-cyclodiphosphate + Nicotinamide adenine dinucleotide phosphate - reduced => 1-hydroxy-2-methyl-2-(E)-butenyl 4-diphosphate + H2O + Nicotinamide adenine dinucleotide phosphate in the cytosol. 2C-methyl-D-erythritol 2,4 cyclodiphosphate dehydratase, encoded by ispG.

Channel-type facilitator
- Potassium [cytosol] + H+ [extracellular space] => H+ [cytosol] + Potassium [extracellular space]. Potassium transport out via proton antiport, encoded by WP_042417154.1 or WP_045266594.1 or WP_045266596.1 or WP_045266597.1 or WP_045266598.1.

Polyprenyl Metabolism
- 2-C-methyl-D-erythritol 2,4-cyclodiphosphate + H+ => 1-hydroxy-2-methyl-2-(E)-butenyl 4-diphosphate + H2O in the cytosol. 2C-methyl-D-erythritol 2,4 cyclodiphosphate dehydratase, encoded by ispG.

1 2 Propanediol Catabolism
- Coenzyme A + Nicotinamide adenine dinucleotide + Propanal <=> H+ + Nicotinamide adenine dinucleotide - reduced + Propanoyl-CoA in the cytosol. Methylmalonate-semialdehyde dehydrogenase (propanol) (EC 1.2.1.87), no gene assigned.

Other
- H+ + Ammonia <=> Ammonium in the cytosol. Ammomnium proton dissociation, spontaneous (no gene).

Biomass and maintenance functions
- ATP + H2O => ADP + H+ + Phosphate in the cytosol. Nucleoside-triphosphatase (ATP) (EC 3.6.4.9), encoded by ftsH or WP_045267301.1 or WP_045267374.1.
- ATP + H2O => ADP + H+ + Phosphate in the cytosol. ATP maintenance requirement (EC 3.6.1.15, 3.6.1.3, 3.6.1.5), spontaneous (no gene).

Amino Acid Metabolism
- N2-Acetyl-L-ornithine + L-Glutamate <=> N-Acetyl-L-glutamate + Ornithine in the cytosol. Ornithine transacetylase (EC 2.3.1.35), encoded by WP_045267489.1 or WP_045267904.1.

Gluconeogenesis
- H+ + Pyruvate + Lipoamide => CO2 + S-Acetyldihydrolipoamide in the cytosol. Pyruvate dehydrogenase (lipoamide) (EC 1.2.4.1), encoded by WP_045266836.1.
- Coenzyme A + S-Acetyldihydrolipoamide <=> Acetyl-CoA + Dihydrolipoamide in the cytosol. Pyruvate dehydrogenase (dihydrolipoamide) reversible (EC 2.3.1.12), encoded by WP_045266835.1.

Fatty Acid Metabolism
- H2O + Phosphatidyl 1D myo inositol => 1,2-Diacyl-sn-glycerol (dihexadecanoyl, n-C16:0) + H+ + 1D-myo-Inositol 1-phosphate in the cytosol. PLCD, no gene assigned.

Respiration
- ATP + Diphosphate => ADP + Inorganic triphosphate in the cytosol. Polyphosphate kinase, encoded by WP_045267312.1 or WP_083215322.1.
- ATP + Phosphate => ADP + Diphosphate in the cytosol. Polyphosphate kinase, encoded by WP_045267312.1.

Vitamin B6 metabolism
- O2 + Pyridoxine => Hydrogen peroxide + Pyridoxal in the cytosol. Pyridoxine oxidase (EC 1.4.3.5), encoded by WP_045266781.1 or WP_070356673.1.

Pyridoxine Metabolism
- 2 Hydrogen peroxide + Pyridoxamine => 2 H2O + Ammonium + 0.5 O2 + Pyridoxal in the cytosol. Pyridoxal oxidase (EC 1.4.3.5), encoded by WP_045266781.1.

Glycine, serine and threonine metabolism
- L-Serine => H+ + Pyruvate + Ammonia in the cytosol. SER AL (EC 4.3.1.19), encoded by ilvA.

Alanine, aspartate and glutamate metabolism
- Pyruvate + L-Serine <=> L-Alanine + Hydroxypyruvate in the cytosol. Serine-pyruvate aminotransferase (EC 2.6.1.51), encoded by WP_045265950.1.

Oxidoreduction of electron transfer metabolites
- H+ + Nicotinamide adenine dinucleotide phosphate - reduced + Succinyl-CoA <=> Coenzyme A + Nicotinamide adenine dinucleotide phosphate + Succinic semialdehyde in the cytosol. Succinyl-coA reductase (NADPH) (EC 1.2.1.76), encoded by WP_042414821.1.

SUCC transport
- ATP [cytosol] + H2O [cytosol] + Succinate [extracellular space] => ADP [cytosol] + H+ [cytosol] + Phosphate [cytosol] + Succinate [cytosol]. Succinate transport via ABC system, encoded by WP_045267945.1.

Cofactor and Prosthetic Group Metabolism
- Hydrogen peroxide + Reduced thioredoxin => 2 H2O + Oxidized thioredoxin in the cytosol. Hydrogen peroxide reductase (thioredoxin) (EC 1.11.1.16), encoded by (KAQ61_RS02210 and WP_042417992.1) or (KAQ61_RS02210 and trxA).

ATP-driven transport
- ATP [cytosol] + H2O [cytosol] + L-Threonine [extracellular space] => ADP [cytosol] + H+ [cytosol] + Phosphate [cytosol] + L-Threonine [cytosol]. L-threonine transport via ABC system, encoded by livG and livH and WP_042412594.1 and KAQ61_RS05625 and KAQ61_RS05615.

Tryptophan metabolism
- 2-Oxoglutarate + L-Tryptophan <=> L-Glutamate + Indolepyruvate in the cytosol. Tryptophan transaminase (EC 2.6.1.27), encoded by WP_043380093.1 or WP_045267383.1 or WP_083215168.1.

Aromatic Compound degradation
- H2O + Nicotinamide adenine dinucleotide + 4-Hydroxybenzaldehyde => 4-Hydroxybenzoate + 2 H+ + Nicotinamide adenine dinucleotide - reduced in the cytosol. VNDH 2 (EC 1.2.1.64), encoded by WP_045266376.1.